One subsystem of CP063780 (sDiegoMart/coralme), a genome-scale metabolic model of an organism or community that the file does not name: 6 reactions and 5 genes.
The model file names no subsystems; reactions are grouped by the subsystem or pathway that their identifiers have in BiGG, VMH, KEGG or MetaCyc, so a group may be only a fragment of its pathway.

reaction | equation | compartment | EC | gene rule | PMID
Homogentisateoxygen 1 2 oxidoreductase  decyclizing | O2 + Homogentisate => H+ + 4 Maleylacetoacetate | cytosol | 1.13.11.5 | G_PA14_38510 [IH404_06465] | -
Maleylacetoacetate isomerase | 4 Maleylacetoacetate => 4 Fumarylacetoacetate | cytosol | 5.2.1.2, 5.2.1.4 | G_PA14_38550 [IH404_06475] | -
Fumarylacetoacetase | H2O + 4 Fumarylacetoacetate => H+ + Acetoacetate + Fumarate | cytosol | 3.7.1.2 | G_PA14_38530 [IH404_06470] | -
2-hydroxyhepta-2,4-diene-1,7-dioate isomerase | 2-Hydroxyhepta-2-4-dienedioate <=> 2-Oxohept-3-ene-1,7-dioate | cytosol | 4.1.1.68, 5.3.3.- | G_PA14_10640 [IH404_18385] | -
2-oxo-hept-3-ene-1,7-dioate hydratase | H2O + 2-Oxohept-3-ene-1,7-dioate => 2,4-Dihydroxyhept-2-enedioate | cytosol | 4.2.1.- | G_PA14_10590 [IH404_18410] | -
TYRDH | H2O + O2 + Tyramine <=> Hydrogen peroxide + Ammonium + 4-Hydroxyphenylacetaldehyde | cytosol | 1.4.3.4, 1.4.3.22, 1.4.9.2, 1.4.3.21, 1.4.99.4 | - | -

Genes: G_PA14_38530, G_PA14_38510, G_PA14_10640, G_PA14_38550, G_PA14_10590

Subsystem: Tyrosine metabolism